One subsystem of 853.268 (emmamglass/ProbioticsAndWomensHealth), a genome-scale metabolic model of Faecalibacterium prausnitzii: 6 reactions and 6 genes.
The model file names no subsystems; reactions are grouped by the subsystem or pathway that their identifiers have in BiGG, VMH, KEGG or MetaCyc, so a group may be only a fragment of its pathway.
Gene identifiers with a prefix, such as vei:Veis_0353, appear to be sequence matches in KEGG and can belong to other species.

- Indole-3-acetamide + H2O → Indoleacetate + NH3 in the cytosol. Indole Acetamide Hydrolase (EC 3.5.1.4), encoded by vei:Veis_0353 or lagg:B0E33_10030.
- 2-Amino-3-carboxymuconate semialdehyde + H+ → 2-Aminomuconate semialdehyde + CO2 in the cytosol. 2-Amino-3-carboxymuconate semialdehyde carboxy-lyase (EC 4.1.1.45), encoded by acit:HPK19_02405.
- Serotonin + Acetyl-CoA → N-Acetylserotonin + CoA + H+ in the cytosol. Acetyl-CoA:aralkylamine N-acetyltransferase (EC 2.3.1.87), encoded by mpy:Mpsy_1118.
- N-Formylkynurenine + H2O ⇌ L-Kynurenine + Formate + H+ in the cytosol. Arylformamidase (EC 3.5.1.9), encoded by spzr:G5C33_13395 or sya:A6768_23545.
- 5-Hydroxy-N-formylkynurenine + H2O ⇌ 5-Hydroxykynurenine + Formate + H+ in the cytosol. Aryl-formylamine amidohydrolase (EC 3.5.1.9), encoded by spzr:G5C33_13395 or sya:A6768_23545.
- Formylanthranilate + H2O ⇌ Anthranilate + Formate + H+ in the cytosol. N-Formylanthranilate amidohydrolase (EC 3.5.1.9), encoded by spzr:G5C33_13395 or sya:A6768_23545.

Genes: vei:Veis_0353, lagg:B0E33_10030, acit:HPK19_02405, mpy:Mpsy_1118, spzr:G5C33_13395, sya:A6768_23545

Subsystem: Tryptophan metabolism